iHN637 (SBRG/bigg_models_data): Arginine and proline metabolism
Organism: an organism or community that the file does not name
3 reactions and 2 genes.

1. arginine decarboxylase (ARGDC), EC 4.1.1.19
   L-Arginine + H+ -> Agmatine + CO2  (cytosol)
   Genes: CLJU_c01380 or CLJU_c34220

2. lysine decarboxylase (LYSDC), EC 4.1.1.18
   H+ + L-Lysine -> 1,5-Diaminopentane + CO2  (cytosol)
   Genes: CLJU_c34220 or CLJU_c01380

3. Ornithine Decarboxylase (ORNDC), EC 4.1.1.17
   H+ + Ornithine -> CO2 + Putrescine  (cytosol)
   Genes: CLJU_c34220 or CLJU_c01380

Genes: CLJU_c01380, CLJU_c34220